16bestgem Phytophthora infestans: superpathway of 5-aminoimidazole ribonucleotide biosynthesis
Organism: Phytophthora infestans
4 reactions and 8 genes.

- 5-phospho-β-D-ribosylamine + ATP + glycine => H+ + ADP + phosphate + N1-(5-phospho-β-D-ribosyl)glycinamide in the cytosol. 5-Phospho-D-ribosylamine:glycine ligase (ADP-forming), encoded by (PITG_01996T0) or (PITG_12300T0) or (PITG_16812T0) or (PITG_20994T0).
- ATP + 2-(formamido)-N1-(5-phospho-β-D-ribosyl)acetamidine => H+ + ADP + phosphate + 5-amino-1-(5-phospho-β-D-ribosyl)imidazole in the cytosol. 2-(Formamido)-N1-(5-phosphoribosyl)acetamidine cyclo-ligase, encoded by (PITG_01996T0) or (PITG_12300T0) or (PITG_16812T0).
- N2-formyl-N1-(5-phospho-β-D-ribosyl)glycinamide + ATP + L-glutamine + H2O => phosphate + 2-(formamido)-N1-(5-phospho-β-D-ribosyl)acetamidine + H+ + L-glutamate + ADP in the cytosol. 5'-Phosphoribosylformylglycinamide:L-glutamine amido-ligase, encoded by (PITG_15630T0) or (PITG_11457T0).
- 5-phospho-β-D-ribosylamine + diphosphate + L-glutamate <=> 5-phospho-α-D-ribose 1-diphosphate + L-glutamine + H2O in the cytosol. 5-Phosphoribosylamine:pyrophosphate phosphoribosyltransferase, encoded by (PITG_03493T0) or (PITG_13738T0).